1637511.0 (lanl/friendlyNets): Transport
Organism: Bacteroides sp. N54.MGS-20
76 reactions and 74 genes.
The model file names no subsystems; reactions are grouped by the subsystem or pathway that their identifiers have in BiGG, VMH, KEGG or MetaCyc, so a group may be only a fragment of its pathway.

reaction | equation | compartment | EC | gene rule | PMID
ADNt2r | H+ [extracellular space] + Adenosine [extracellular space] ⇌ Adenosine [cytosol] + H+ [cytosol] | several | - | WP_005775766.1 | -
Transport of dicarboxylates, extracellular | Fumarate [extracellular space] + H+ [extracellular space] ⇌ Fumarate [cytosol] + H+ [cytosol] | several | 2.A.56.-.- | WP_022012978.1 | -
hydrogenase (ubiquinone-8: 2 protons) (periplasm) | H2 [cytosol] + Ubiquinone-8 [cytosol] + 2 H+ [cytosol] → Ubiquinol-8 [cytosol] + 2 H+ [extracellular space] | several | 1.18.99.1 | WP_122141955.1 | -
Transport of succinate, extracellular | Succinate [extracellular space] + H+ [extracellular space] ⇌ Succinate [cytosol] + H+ [cytosol] | several | 2.A.56.-.- | WP_022012978.1 | -
Lead (Pb+2) ABC transporter | Pb [cytosol] + H2O [cytosol] + ATP [cytosol] → Pb [extracellular space] + ADP [cytosol] + Phosphate [cytosol] + H+ [cytosol] | several | - | WP_005805402.1 | -
deoxyuridine transport in via proton symport (periplasm) | Deoxyuridine [extracellular space] + H+ [extracellular space] ⇌ Deoxyuridine [cytosol] + H+ [cytosol] | several | - | WP_005775766.1 | -
phosphate ABC transporter permease protein | PPi [cytosol] + H+ [cytosol] → PPi [extracellular space] + H+ [extracellular space] | several | - | WP_122142849.1 or WP_005808257.1 | -
Na+/Proline-L symporter | L-Proline [extracellular space] + Na+ [extracellular space] ⇌ L-Proline [cytosol] + Na+ [cytosol] | several | - | WP_005780348.1 | -
Cadmium-translocating P-type ATPase | Cd2+ [cytosol] + H2O [cytosol] + ATP [cytosol] → Cd2+ [extracellular space] + ADP [cytosol] + Phosphate [cytosol] + H+ [cytosol] | several | 3.6.3.3, 3.6.3.46, 3.A.3.-.- | WP_005805402.1 | -
cadminum transport out via antiport | H+ [extracellular space] + K+ [extracellular space] + Cd2+ [cytosol] ⇌ H+ [cytosol] + K+ [cytosol] + Cd2+ [extracellular space] | several | - | WP_005778390.1 | -
Cob(1)alamin transport via ABC system (periplasm) | Cbl [extracellular space] + H2O [cytosol] + ATP [cytosol] → Cbl [cytosol] + ADP [cytosol] + Phosphate [cytosol] + H+ [cytosol] | several | 3.6.3.33 | WP_032541457.1 or WP_044300643.1 or WP_101604285.1 or WP_005777567.1 or WP_122143666.1 or WP_022012794.1 | -
INSt2r | Inosine [extracellular space] + H+ [extracellular space] ⇌ H+ [cytosol] + Inosine [cytosol] | several | - | WP_005775766.1 | -
Transport of cytidine, extracellular | Cytidine [extracellular space] + H+ [extracellular space] ⇌ H+ [cytosol] + Cytidine [cytosol] | several | - | WP_005775766.1 | -
Transport of thymidine, extracellular | Thymidine [extracellular space] + H+ [extracellular space] ⇌ Thymidine [cytosol] + H+ [cytosol] | several | - | WP_005775766.1 | -
chromate transport out via proton antiport | chromate [cytosol] + H+ [extracellular space] ⇌ chromate [extracellular space] + H+ [cytosol] | several | 2.A.51.-.- | WP_005807708.1 or WP_005780686.1 | -
potassium irreversible transport via proton symporter | K+ [extracellular space] + H+ [extracellular space] ⇌ K+ [cytosol] + H+ [cytosol] | several | 2.A.37.-.- | WP_122141638.1 or WP_122141637.1 | -
phosphate-transporting ATPase | Phosphate [extracellular space] + H2O [cytosol] + ATP [cytosol] → ADP [cytosol] + 2 Phosphate [cytosol] + H+ [cytosol] | several | 3.6.3.27, 3.A.1.7.-, 7.3.2.1 | WP_005779844.1 or WP_005779841.1 or WP_005779836.1 or WP_122142895.1 or WP_005819156.1 or WP_005810392.1 or WP_005810390.1 or WP_005776280.1 or WP_005779838.1 | -
cytochrome oxidase bo3 (ubiquinol-8: 2.5 protons) | 0.5 O2 [cytosol] + 2.5 H+ [cytosol] + Ubiquinol-8 [cytosol] → H2O [cytosol] + 2.5 H+ [extracellular space] + Ubiquinone-8 [cytosol] | several | - | WP_005782920.1 or (WP_005776682.1 and WP_122141955.1) | -
Transport of deoxyadenosine, extracellular | Deoxyadenosine [extracellular space] + H+ [extracellular space] ⇌ Deoxyadenosine [cytosol] + H+ [cytosol] | several | - | WP_005775766.1 | -
Uridine permease | Uridine [extracellular space] + H+ [extracellular space] ⇌ H+ [cytosol] + Uridine [cytosol] | several | - | WP_005775766.1 | -
Transport of deoxycytidine, extracellular | Deoxycytidine [extracellular space] + H+ [extracellular space] ⇌ H+ [cytosol] + Deoxycytidine [cytosol] | several | - | WP_005775766.1 | -
spermidine transport via ABC system | Spermidine [extracellular space] + H2O [cytosol] + ATP [cytosol] → ADP [cytosol] + Phosphate [cytosol] + H+ [cytosol] + Spermidine [cytosol] | several | 3.6.3.31 | WP_005778456.1 or WP_122143502.1 or WP_122143501.1 or WP_181996511.1 | -
D-xylose transport in via proton symport | Xylose [extracellular space] + H+ [extracellular space] ⇌ H+ [cytosol] + Xylose [cytosol] | several | - | WP_022012729.1 | -
Butyro-betaine ABC transport | Butyro-betaine [extracellular space] + H2O [cytosol] + ATP [cytosol] → Butyro-betaine [cytosol] + ADP [cytosol] + Phosphate [cytosol] + H+ [cytosol] | several | - | WP_005780712.1 and WP_122142816.1 and WP_044300994.1 | -
deoxyguanosine transport in via proton symport (periplasm) | Deoxyguanosine [extracellular space] + H+ [extracellular space] ⇌ H+ [cytosol] + Deoxyguanosine [cytosol] | several | - | WP_005775766.1 | -
putrescine transport via ABC system | Putrescine [extracellular space] + H2O [cytosol] + ATP [cytosol] → Putrescine [cytosol] + ADP [cytosol] + Phosphate [cytosol] + H+ [cytosol] | several | 3.6.3.31 | WP_005778456.1 or WP_122143502.1 or WP_122143501.1 or WP_181996511.1 | -
D-glucuronate transport via proton symport, reversible | Glucuronate [extracellular space] + H+ [extracellular space] ⇌ Glucuronate [cytosol] + H+ [cytosol] | several | 2.A.1.14.- | WP_122141645.1 | -
Xanthine ion-coupled transport | XAN [extracellular space] + H+ [extracellular space] ⇌ XAN [cytosol] + H+ [cytosol] | several | 2.A.40.-.- | WP_005781005.1 | -
NADH dehydrogenase (ubiquinone-8 & 3.5 protons) | NADH [cytosol] + 4.5 H+ [cytosol] + Ubiquinone-8 [cytosol] ⇌ NAD [cytosol] + 3.5 H+ [extracellular space] + Ubiquinol-8 [cytosol] | several | 1.6.5.3 | WP_122141636.1 and WP_122141633.1 and WP_005775585.1 and WP_122141635.1 and WP_122141636.1 and WP_032531159.1 and WP_005775580.1 and WP_005775579.1 and WP_122141632.1 and WP_005775581.1 and WP_122141634.1 | -
deoxyinosine transport in via proton symport (periplasm) | Deoxyinosine [extracellular space] + H+ [extracellular space] ⇌ Deoxyinosine [cytosol] + H+ [cytosol] | several | - | WP_005775766.1 | -
D-galacturonate transport via proton symport, reversible | D-Galacturonate [extracellular space] + H+ [extracellular space] ⇌ H+ [cytosol] + D-Galacturonate [cytosol] | several | 2.A.1.14.- | WP_122141645.1 | -
K(+)-importing ATPase | H2O [cytosol] + ATP [cytosol] + K+ [extracellular space] → ADP [cytosol] + Phosphate [cytosol] + H+ [cytosol] + K+ [cytosol] | several | 3.6.3.10, 3.6.3.12, 7.2.2.d | WP_005778797.1 or WP_122141482.1 or WP_032531738.1 | -
iron (II) transport via diffusion (extracellular to periplasm) | Fe2+ [cytosol] ⇌ Fe2+ [extracellular space] | several | - | WP_122143072.1 | -
L-lactate reversible transport via proton symport | L-Lactate [extracellular space] + H+ [extracellular space] ⇌ L-Lactate [cytosol] + H+ [cytosol] | several | - | WP_122142399.1 | -
Glycine betaine transport via ABC system | BET [extracellular space] + H2O [cytosol] + ATP [cytosol] → BET [cytosol] + ADP [cytosol] + Phosphate [cytosol] + H+ [cytosol] | several | 3.A.1.12.- | (WP_005780712.1 and WP_122142816.1 and WP_044300994.1) or WP_044300994.1 | -
Inorganic phosphate transporter | Phosphate [cytosol] + H+ [cytosol] → Phosphate [extracellular space] + H+ [extracellular space] | several | 2.A.20.-.- | WP_122142849.1 or WP_005808257.1 | -
Proton sodium antiport | H+ [cytosol] + Na+ [extracellular space] ⇌ H+ [extracellular space] + Na+ [cytosol] | several | - | WP_005820467.1 or WP_005779049.1 or WP_005776069.1 or WP_022011790.1 or WP_005777461.1 or WP_005779049.1 or WP_005776069.1 or WP_022011790.1 or WP_005777461.1 | -
manganese transport in via proton symport | Mn2+ [extracellular space] + H+ [extracellular space] → Mn2+ [cytosol] + H+ [cytosol] | several | 2.A.55.-.- | WP_005778109.1 | -
cobalt (Co+2) transport via diffusion (extracellular to periplasm) | Co2+ [cytosol] ⇌ Co2+ [extracellular space] | several | - | WP_122143473.1 or WP_032542926.1 | -
Guanosine ion-coupled transport | Guanosine [extracellular space] + H+ [extracellular space] ⇌ H+ [cytosol] + Guanosine [cytosol] | several | - | WP_005775766.1 | -
Nitrate reductase (Ubiquinol-8) (periplasm) | Nitrate [cytosol] + 2 H+ [cytosol] + Ubiquinol-8 [cytosol] → H2O [cytosol] + 2 H+ [extracellular space] + Nitrite [cytosol] + Ubiquinone-8 [cytosol] | several | 1.7.99.4 | WP_044300912.1 | -
Nitrate reductase cytochrome-c type (2 protons translocated) | Cytochrome-C-red [cytosol] + 3 H+ [extracellular space] + Nitrate [cytosol] ⇌ Cytochrome-C-ox [cytosol] + H2O [cytosol] + Nitrite [cytosol] | several | - | WP_044300912.1 | -
arsenobetaine transport in via ABC system | ARSENOBETAINE [extracellular space] + H2O [cytosol] + ATP [cytosol] → ARSENOBETAINE [cytosol] + ADP [cytosol] + Phosphate [cytosol] + H+ [cytosol] | several | - | WP_005780712.1 and WP_122142816.1 and WP_044300994.1 | -
Mercury (Hg+2) ABC transporter (periplasm) | Hg2+ [cytosol] + H2O [cytosol] + ATP [cytosol] → Hg2+ [extracellular space] + ADP [cytosol] + Phosphate [cytosol] + H+ [cytosol] | several | - | WP_005805402.1 | -
D-malate transport in via proton symport | D-Malate [extracellular space] + H+ [extracellular space] ⇌ D-Malate [cytosol] + H+ [cytosol] | several | - | WP_022012978.1 | -
phosphate transport in/out via three Na+ symporter | Phosphate [extracellular space] + 3 Na+ [extracellular space] ⇌ Phosphate [cytosol] + 3 Na+ [cytosol] | several | 2.A.58.-.- | WP_220575443.1 | -
cytochrome oxidase bd (menaquinol-8: 2 protons) (periplasm) | 0.5 O2 [cytosol] + 2 H+ [cytosol] + Menaquinol 8 [cytosol] → H2O [cytosol] + 2 H+ [extracellular space] + Menaquinone 8 [cytosol] | several | - | WP_005776682.1 or WP_122141955.1 or WP_005782920.1 | -
Crotono-betaine ABC transport | crotonobetaine [extracellular space] + H2O [cytosol] + ATP [cytosol] → crotonobetaine [cytosol] + ADP [cytosol] + Phosphate [cytosol] + H+ [cytosol] | several | - | WP_005780712.1 and WP_122142816.1 and WP_044300994.1 | -
L-fucose transport via proton symport | L-Fucose [extracellular space] + H+ [extracellular space] ⇌ H+ [cytosol] + L-Fucose [cytosol] | several | - | WP_032536472.1 | -
sulfate transport in via proton symport | Sulfate [extracellular space] + H+ [extracellular space] ⇌ Sulfate [cytosol] + H+ [cytosol] | several | 2.A.53.-.- | WP_005782825.1 | -
Vitamin ABC transport | Vitamin B12 [extracellular space] + H2O [cytosol] + ATP [cytosol] → Vitamin B12 [cytosol] + ADP [cytosol] + Phosphate [cytosol] + H+ [cytosol] | several | - | WP_044300643.1 or WP_101604285.1 or WP_005777567.1 or WP_122143666.1 or WP_022012794.1 | -
Uracil permease | Uracil [extracellular space] + H+ [extracellular space] ⇌ H+ [cytosol] + Uracil [cytosol] | several | 2.A.40.-.- | WP_005777463.1 or WP_005777463.1 | -
L-lysine transport out via proton antiport reversible | L-Lysine [cytosol] + H+ [extracellular space] ⇌ L-Lysine [extracellular space] + H+ [cytosol] | several | - | WP_005776017.1 | -
adenine transport in via proton symport | Adenine [extracellular space] + H+ [extracellular space] ⇌ H+ [cytosol] + Adenine [cytosol] | several | - | WP_005775766.1 | -
Adenosylcobalamin transport via ABC system (periplasm) | Calomide [extracellular space] + H2O [cytosol] + ATP [cytosol] → ADP [cytosol] + Phosphate [cytosol] + H+ [cytosol] + Calomide [cytosol] | several | 3.6.3.33 | WP_122143666.1 or WP_022012794.1 or WP_044300643.1 or WP_101604285.1 or WP_005777567.1 | -
TRANS-RXN-213.ce | Oxalate [extracellular space] + Formate [cytosol] ⇌ Formate [extracellular space] + Oxalate [cytosol] | several | - | WP_005775829.1 | -
H2Ot5 | H2O [cytosol] → H2O [extracellular space] | several | - | - | -
ATP phosphohydrolase (ferric-ion-transporting) | fe3 [extracellular space] + H2O [cytosol] + ATP [cytosol] → fe3 [cytosol] + ADP [cytosol] + Phosphate [cytosol] + H+ [cytosol] | several | 3.6.3.30, 7.2.2.e | - | -
O2 transport via diffusion | O2 [extracellular space] ⇌ O2 [cytosol] | several | - | - | -
Methanol diffusion | Methanol [extracellular space] ⇌ Methanol [cytosol] | several | - | - | -
CO2 transporter via diffusion | CO2 [extracellular space] ⇌ CO2 [cytosol] | several | - | - | -
calcium transport in/out via proton antiporter | Ca2+ [extracellular space] + H+ [cytosol] → Ca2+ [cytosol] + H+ [extracellular space] | several | 2.A.19.-.- | - | -
Heme transport via ABC system | H2O [cytosol] + ATP [cytosol] + Heme [extracellular space] → ADP [cytosol] + Phosphate [cytosol] + Heme [cytosol] + H+ [cytosol] | several | - | - | -
Thiamine transporter | H+ [extracellular space] + Thiamin [extracellular space] → H+ [cytosol] + Thiamin [cytosol] | several | - | - | -
Biotin ABC transporter | H2O [cytosol] + ATP [cytosol] + BIOT [extracellular space] → ADP [cytosol] + Phosphate [cytosol] + H+ [cytosol] + BIOT [cytosol] | several | - | - | -
1,2 diacylglycerol transport via flipping (periplasm to cytoplasm, n-C18:0) | 1,2-Diacyl-sn-glycerol dioctadecanoyl [extracellular space] → 1,2-Diacyl-sn-glycerol dioctadecanoyl [cytosol] | several | - | - | -
Reduced glutathione via ABC system (periplasm) | H2O [cytosol] + ATP [cytosol] + GSH [extracellular space] → ADP [cytosol] + Phosphate [cytosol] + GSH [cytosol] + H+ [cytosol] | several | 7.4.2.i | - | -
TRANS-RXNBWI-115525 | H+ [cytosol] + fe3 [extracellular space] → H+ [extracellular space] + fe3 [cytosol] | several | - | - | -
Copper transport via ABC system | Cu2+ [extracellular space] + H2O [cytosol] + ATP [cytosol] → Cu2+ [cytosol] + ADP [cytosol] + Phosphate [cytosol] + H+ [cytosol] | several | - | WP_005805402.1 | -
Copper-transporting ATPase | H2O [cytosol] + ATP [cytosol] + Cu2+ [cytosol] → ADP [cytosol] + Phosphate [cytosol] + Cu2+ [extracellular space] + H+ [cytosol] | several | 3.6.3.-, 3.6.3.4, 3.A.3.-.- | WP_005805402.1 | -
zinc transport via ABC system | Zn2+ [extracellular space] + H2O [cytosol] + ATP [cytosol] → Zn2+ [cytosol] + ADP [cytosol] + Phosphate [cytosol] + H+ [cytosol] | several | 3.A.1.15.-, 7.2.2.s | WP_032542689.1 or WP_005779657.1 or WP_005810522.1 | -
ZN2t4 | Zn2+ [cytosol] + H+ [extracellular space] + K+ [extracellular space] ⇌ Zn2+ [extracellular space] + H+ [cytosol] + K+ [cytosol] | several | - | WP_005778390.1 | -
chloride (Cl-1) transport via diffusion (extracellular to periplasm) | Cl- [cytosol] ⇌ Cl- [extracellular space] | several | - | WP_005781508.1 or WP_005781508.1 | -
Chloride/proton antiport | H+ [cytosol] + 2 Cl- [extracellular space] ⇌ H+ [extracellular space] + 2 Cl- [cytosol] | several | - | WP_005775949.1 | -
magnesium transport in/out via permease (no H+) | Mg [cytosol] ⇌ Mg [extracellular space] | several | 1.A.35.-.- | WP_122143473.1 or WP_032542926.1 | -
Mg2+-importing ATPase | H2O [cytosol] + ATP [cytosol] + Mg [extracellular space] → ADP [cytosol] + Phosphate [cytosol] + H+ [cytosol] + Mg [cytosol] | several | 3.6.3.2, 7.2.2.m | - | -

Genes: WP_005775766.1, WP_022012978.1, WP_122141955.1, WP_005805402.1, WP_122142849.1, WP_005808257.1, WP_005780348.1, WP_032541457.1, WP_044300643.1, WP_101604285.1, WP_005777567.1, WP_122143666.1, WP_022012794.1, WP_005807708.1, WP_005780686.1, WP_122141638.1, WP_122141637.1, WP_005779844.1, WP_005779841.1, WP_005779836.1, WP_122142895.1, WP_005819156.1, WP_005810392.1, WP_005810390.1, WP_005776280.1, WP_005779838.1, WP_005782920.1, WP_005776682.1, WP_032542689.1, WP_005779657.1, WP_005810522.1, WP_005778456.1, WP_122143502.1, WP_122143501.1, WP_181996511.1, WP_022012729.1, WP_005780712.1, WP_122142816.1, WP_044300994.1, WP_122141645.1, WP_005781005.1, WP_122141636.1, WP_122141633.1, WP_005775585.1, WP_122141635.1, WP_032531159.1, WP_005775580.1, WP_005775579.1, WP_122141632.1, WP_005775581.1, WP_122141634.1, WP_005778797.1, WP_122141482.1, WP_032531738.1, WP_122143072.1, WP_122142399.1, WP_005778390.1, WP_005820467.1, WP_005779049.1, WP_005776069.1, WP_022011790.1, WP_005777461.1, WP_005778109.1, WP_122143473.1, WP_032542926.1, WP_044300912.1, WP_005781508.1, WP_220575443.1, WP_032536472.1, WP_005782825.1, WP_005777463.1, WP_005776017.1, WP_005775949.1, WP_005775829.1